A KEGG organism pathway
Organism: Fervidobacterium gondwanense (Prokaryotes > Bacteria > Thermotogota > Fervidobacterium)
Derived from the reference map by orthology, which does not show that the pathway is active here.
Only part of this genome's gene assignments is listed here.

Reaction sequence 1 (genes listed for only part of it):
(1) Acetyl-[acyl-carrier protein] + Malonyl-[acyl-carrier protein] => Acetoacetyl-[acp]. Acetyl-[acyl-carrier protein] + Malonyl-[acyl-carrier protein] <=> Acetoacetyl-[acp] + CO2 + Acyl-carrier protein (R04355, EC 2.3.1.179). Catalysed by 3-oxoacyl-[acyl-carrier-protein] synthase II: fabF (QO060_01900).
(2) Acetoacetyl-[acp] => (3R)-3-Hydroxybutanoyl-[acyl-carrier protein]. Reaction R04533.
(3) (3R)-3-Hydroxybutanoyl-[acyl-carrier protein] => But-2-enoyl-[acyl-carrier protein]. (3R)-3-Hydroxybutanoyl-[acyl-carrier protein] <=> But-2-enoyl-[acyl-carrier protein] + H2O (R04428, EC 4.2.1.59). Catalysed by 3-hydroxyacyl-[acyl-carrier-protein] dehydratase: fabZ (QO060_01905).
(4) But-2-enoyl-[acyl-carrier protein] => Butyryl-[acp]. Reaction R04429 or R04430.
(5) Butyryl-[acp] + Malonyl-[acyl-carrier protein] => 3-Oxohexanoyl-[acp]. Butyryl-[acp] + Malonyl-[acyl-carrier protein] <=> 3-Oxohexanoyl-[acp] + CO2 + Acyl-carrier protein (R04952, EC 2.3.1.179). Catalysed by 3-oxoacyl-[acyl-carrier-protein] synthase II: fabF.
(6) 3-Oxohexanoyl-[acp] => (3R)-3-Hydroxyhexanoyl-[acyl-carrier protein]. Reaction R04953.
(7) (3R)-3-Hydroxyhexanoyl-[acyl-carrier protein] => trans-Hex-2-enoyl-[acp]. (3R)-3-Hydroxyhexanoyl-[acyl-carrier protein] <=> trans-Hex-2-enoyl-[acp] + H2O (R04954, EC 4.2.1.59). Catalysed by 3-hydroxyacyl-[acyl-carrier-protein] dehydratase: fabZ.
(8) trans-Hex-2-enoyl-[acp] => Hexanoyl-[acp]. Reaction R04955 or R04956.
(9) Hexanoyl-[acp] + Malonyl-[acyl-carrier protein] => 3-Oxooctanoyl-[acp]. Hexanoyl-[acp] + Malonyl-[acyl-carrier protein] <=> 3-Oxooctanoyl-[acp] + CO2 + Acyl-carrier protein (R04957, EC 2.3.1.179). Catalysed by 3-oxoacyl-[acyl-carrier-protein] synthase II: fabF.
(10) 3-Oxooctanoyl-[acp] => (3R)-3-Hydroxyoctanoyl-[acyl-carrier protein]. Reaction R04536.
(11) (3R)-3-Hydroxyoctanoyl-[acyl-carrier protein] => trans-Oct-2-enoyl-[acp]. (3R)-3-Hydroxyoctanoyl-[acyl-carrier protein] <=> trans-Oct-2-enoyl-[acp] + H2O (R04537, EC 4.2.1.59). Catalysed by 3-hydroxyacyl-[acyl-carrier-protein] dehydratase: fabZ.
(12) trans-Oct-2-enoyl-[acp] => Octanoyl-[acp]. Reaction R04958 or R04959.
(13) Octanoyl-[acp] + Malonyl-[acyl-carrier protein] => 3-Oxodecanoyl-[acp]. Octanoyl-[acp] + Malonyl-[acyl-carrier protein] <=> 3-Oxodecanoyl-[acp] + CO2 + Acyl-carrier protein (R04960, EC 2.3.1.179). Catalysed by 3-oxoacyl-[acyl-carrier-protein] synthase II: fabF.
(14) 3-Oxodecanoyl-[acp] => (3R)-3-Hydroxydecanoyl-[acyl-carrier protein]. Reaction R04534.
(15) (3R)-3-Hydroxydecanoyl-[acyl-carrier protein] => trans-Dec-2-enoyl-[acp]. (3R)-3-Hydroxydecanoyl-[acyl-carrier protein] <=> trans-Dec-2-enoyl-[acp] + H2O (R04535, EC 4.2.1.59). Catalysed by 3-hydroxyacyl-[acyl-carrier-protein] dehydratase: fabZ.
(16) trans-Dec-2-enoyl-[acp] => Decanoyl-[acp]. Reaction R04961 or R04962.
(17) Decanoyl-[acp] + Malonyl-[acyl-carrier protein] => 3-Oxododecanoyl-[acp]. Decanoyl-[acp] + Malonyl-[acyl-carrier protein] <=> 3-Oxododecanoyl-[acp] + CO2 + Acyl-carrier protein (R04963, EC 2.3.1.179). Catalysed by 3-oxoacyl-[acyl-carrier-protein] synthase II: fabF.
(18) 3-Oxododecanoyl-[acp] => (3R)-3-Hydroxydodecanoyl-[acyl-carrier protein]. Reaction R04964.
(19) (3R)-3-Hydroxydodecanoyl-[acyl-carrier protein] => trans-Dodec-2-enoyl-[acp]. (3R)-3-Hydroxydodecanoyl-[acyl-carrier protein] <=> trans-Dodec-2-enoyl-[acp] + H2O (R04965, EC 4.2.1.59). Catalysed by 3-hydroxyacyl-[acyl-carrier-protein] dehydratase: fabZ.
(20) trans-Dodec-2-enoyl-[acp] => Dodecanoyl-[acyl-carrier protein]. Reaction R04724 or R04725.
(21) Dodecanoyl-[acyl-carrier protein] + Malonyl-[acyl-carrier protein] => 3-Oxotetradecanoyl-[acp]. Dodecanoyl-[acyl-carrier protein] + Malonyl-[acyl-carrier protein] <=> 3-Oxotetradecanoyl-[acp] + CO2 + Acyl-carrier protein (R04726, EC 2.3.1.179). Catalysed by 3-oxoacyl-[acyl-carrier-protein] synthase II: fabF.
(22) 3-Oxotetradecanoyl-[acp] => (3R)-3-Hydroxytetradecanoyl-[acyl-carrier protein]. Reaction R04566.
(23) (3R)-3-Hydroxytetradecanoyl-[acyl-carrier protein] => trans-Tetradec-2-enoyl-[acp]. (3R)-3-Hydroxytetradecanoyl-[acyl-carrier protein] <=> trans-Tetradec-2-enoyl-[acp] + H2O (R04568, EC 4.2.1.59). Catalysed by 3-hydroxyacyl-[acyl-carrier-protein] dehydratase: fabZ.
(24) trans-Tetradec-2-enoyl-[acp] => Tetradecanoyl-[acp]. Reaction R04966 or R04967.
(25) Tetradecanoyl-[acp] + Malonyl-[acyl-carrier protein] => 3-Oxohexadecanoyl-[acp]. Tetradecanoyl-[acp] + Malonyl-[acyl-carrier protein] <=> 3-Oxohexadecanoyl-[acp] + CO2 + Acyl-carrier protein (R04968, EC 2.3.1.179). Catalysed by 3-oxoacyl-[acyl-carrier-protein] synthase II: fabF.
(26) 3-Oxohexadecanoyl-[acp] => (3R)-3-Hydroxypalmitoyl-[acyl-carrier protein]. Reaction R04543.
(27) (3R)-3-Hydroxypalmitoyl-[acyl-carrier protein] => trans-Hexadec-2-enoyl-[acp]. (3R)-3-Hydroxypalmitoyl-[acyl-carrier protein] <=> trans-Hexadec-2-enoyl-[acp] + H2O (R04544, EC 4.2.1.59). Catalysed by 3-hydroxyacyl-[acyl-carrier-protein] dehydratase: fabZ.
(28) trans-Hexadec-2-enoyl-[acp] => Hexadecanoyl-[acp]. Reaction R04969 or R04970.

Further reactions:
Malonyl-CoA => Malonyl-[acyl-carrier protein]. Malonyl-CoA + Acyl-carrier protein <=> CoA + Malonyl-[acyl-carrier protein] (R01626, EC 2.3.1.39). Catalysed by [acyl-carrier-protein] S-malonyltransferase: fabD (QO060_01915).
Hexadecanoyl-[acp] => 3-Oxostearoyl-[acp]. Hexadecanoyl-[acp] + Malonyl-[acyl-carrier protein] <=> 3-Oxostearoyl-[acp] + Acyl-carrier protein + CO2 (R07762, EC 2.3.1.179). Catalysed by 3-oxoacyl-[acyl-carrier-protein] synthase II: fabF.
(3R)-3-Hydroxyoctadecanoyl-[acyl-carrier protein] => (2E)-Octadecenoyl-[acp]. (3R)-3-Hydroxyoctadecanoyl-[acyl-carrier protein] <=> (2E)-Octadecenoyl-[acp] + H2O (R07764, EC 2.3.1.-, 4.2.1.-). Catalysed by 3-hydroxyacyl-[acyl-carrier-protein] dehydratase: fabZ.

Name of this pathway: Fatty acid metabolism - Fervidobacterium gondwanense
KEGG pathway fgw01212
Class: Pathway map

Modules complete in this genome:
Fatty acid biosynthesis, elongation (M00083)
